Pathway: Degradation of aromatic compounds - Luteolibacter ambystomatis
KEGG pathway lamb01220
Organism: Luteolibacter ambystomatis (Prokaryotes > Bacteria > Verrucomicrobiota > Luteolibacter)
Derived from the reference map by orthology, which does not show that the pathway is active here.
Class: Pathway map

Reactions
  3,4-Dihydroxybenzoate => 3-Carboxy-cis,cis-muconate. 3,4-Dihydroxybenzoate + Oxygen <=> 3-Carboxy-cis,cis-muconate (R01631, EC 1.13.11.3). Catalysed by protocatechuate 3,4-dioxygenase, beta subunit: KBB96_06300, KBB96_08495, KBB96_08500.
  epsilon-Caprolactone => 6-Hydroxyhexanoic acid. epsilon-Caprolactone + H2O <=> 6-Hydroxyhexanoic acid (R03751, EC 3.1.1.17). Catalysed by gluconolactonase: KBB96_13780.
